One subsystem of model_modified (SysBioChalmers/EnzymeConstrained_humanModels), a genome-scale metabolic model of Homo sapiens: 55 reactions and 69 genes.

1. HMR_3955, EC 4.2.1.1
   CO2 + H2O -> H+ + HCO3-  (cytosol)
   Genes: CA12 or CA2 or CA9 or CA14 or CA6 or CA1 or NAE1 or CA3 or CA4 or CA7 or CA5B or CA8 or CA13

2. HMR_3984, EC 1.11.1.6
   2 H2O2 -> 2 H2O + O2  (peroxisome)
   Genes: CAT or ABTB2
   Evidence: PMID 12054464, 1657986

3. HMR_4201, EC 1.11.1.6, 1.11.1.7
   H2O2 + methanol -> formaldehyde + 2 H2O  (cytosol)
   Genes: PRDX6 or EPX or CAT or PXDN or PXDNL or LPO
   Evidence: PMID 12054464

4. HMR_4202, EC 1.1.1.244
   methanol + NAD+ -> formaldehyde + H+ + NADH  (cytosol)
   Genes: ADHFE1 or ADH6 or PTGR3 or ADH1A or ADH7 or ADH1B or ADH5 or ADH4 or ADH1C

5. HMR_5363, EC 3.6.1.25
   H2O + triphosphate -> H+ + Pi + PPi  (cytosol)
   Evidence: PMID 11278456

6. HMR_5406, EC 4.2.1.1
   CO2 + H2O <-> carbonate  (cytosol)
   Genes: CA12 or CA2 or CA9 or CA14 or CA6 or CA1 or NAE1 or CA3 or CA4 or CA7 or CA5B or CA8 or CA13
   Evidence: PMID 10938543, 11493685, 12713833, 12747791, 14640555, 17259996, 17504134, 17826101, 7011879, 7672338

7. HMR_7794
   H2O + PPi -> H+ + 2 Pi  (nucleus)
   Genes: LHPP or PPA2 or PRUNE1 or PPA1

8. HMR_8617
   H2O + triphosphate -> H+ + Pi + PPi  (mitochondria)

9. HMR_8751, EC 4.2.1.1
   CO2 + H2O <-> carbonate  (mitochondria)
   Genes: CA5B

10. HMR_8752, EC 1.11.1.7, 1.11.1.8, 1.11.2.2
   H2O2 + methanol -> formaldehyde + 2 H2O  (lysosome)
   Genes: MPO or TPO or PRDX6 or EPX or LPO

11. Thioredoxin (Ubiquinone 10) Reductase (NADPH), EC 1.8.1.9
   H+ + NADPH + ubiquinone -> NADP+ + ubiquinol  (cytosol)
   Genes: TXNRD1
   Evidence: PMID 12435734, 8577704, 8999974

12. Thioredoxin (Ubiquinone 10) Reductase (NADH), EC 1.8.1.9
   H+ + NADH + ubiquinone -> NAD+ + ubiquinol  (cytosol)
   Genes: TXNRD1
   Evidence: PMID 12435734, 8577704, 8999974

13. 2-Amino-4-Hydroxy-6- (Erythro-1, 2, 3-Trihydroxypropyl) Dihydropteridine Triphosphate Phosphohydrolase (Alkaline Optimum), EC 3.1.3.1
   3 H2O + 6-[(1S,2R)-1,2-dihydroxy-3-triphosphooxypropyl]-7,8-dihydropterin <-> dihydroneopterin + 2 H+ + 3 Pi  (extracellular)
   Genes: ALPL
   Evidence: PMID 1730777

14. 3, 4-Dihydroxymandelaldehyde:NAD+ Oxidoreductase Tyrosine Metabolism, EC 1.2.1.5
   H2O + NAD+ + 3,4-dihydroxymandelaldehyde <-> 2 H+ + NADH + 3,4-dihydroxymandelate  (mitochondria)
   Genes: ALDH3B1 or ALDH3A1 or ALDH3B2 or ALDH1A3
   Evidence: PMID 10424772, 11958479, 3466164

15. 3, 4-Dihydroxymandelaldehyde:NADP+ Oxidoreductase Tyrosine Metabolism, EC 1.2.1.5
   H2O + NADP+ + 3,4-dihydroxymandelaldehyde -> 2 H+ + NADPH + 3,4-dihydroxymandelate  (mitochondria)
   Genes: ALDH3B1 or ALDH3A1 or ALDH3B2 or ALDH1A3
   Evidence: PMID 11790142, 12604221

16. 3-Methoxy-4-Hydroxyphenylacetaldehyde:NAD+ Oxidoreductase Tyrosine Metabolism, EC 1.2.1.5
   H2O + NAD+ + 3-methoxy-4-hydroxyphenylacetaldehyde <-> 2 H+ + NADH + homovanillate  (mitochondria)
   Genes: ALDH3B1 or ALDH3A1 or ALDH3B2 or ALDH1A3
   Evidence: PMID 17379813, 18621017

17. 3-Methoxy-4-Hydroxyphenylacetaldehyde:NADP+ Oxidoreductase Tyrosine Metabolism, EC 1.2.1.5
   H2O + NADP+ + 3-methoxy-4-hydroxyphenylacetaldehyde -> 2 H+ + NADPH + homovanillate  (mitochondria)
   Genes: ALDH3B1 or ALDH3A1 or ALDH3B2 or ALDH1A3
   Evidence: PMID 1898068

18. 3-Methoxy-4-Hydroxyphenylglycolaldehyde:NAD+ Oxidoreductase Tyrosine Metabolism, EC 1.2.1.5
   H2O + NAD+ + 3-methoxy-4-hydroxyphenylglycolaldehyde <-> 2 H+ + NADH + vanillylmandelate  (mitochondria)
   Genes: ALDH3B1 or ALDH3A1 or ALDH3B2 or ALDH1A3
   Evidence: PMID 17379813, 18621017

19. 3-Methoxy-4-Hydroxyphenylglycolaldehyde:NADP+ Oxidoreductase Tyrosine Metabolism, EC 1.2.1.5
   H2O + NADP+ + 3-methoxy-4-hydroxyphenylglycolaldehyde -> 2 H+ + NADPH + vanillylmandelate  (mitochondria)
   Genes: ALDH3B1 or ALDH3A1 or ALDH3B2 or ALDH1A3
   Evidence: PMID 17379813, 18621017

20. Uroporphyrinogen I Carboxy-Lyase, EC 4.1.1.37
   4 H+ + uroporphyrinogen I <-> 4 CO2 + coproporphyrinogen I  (extracellular)
   Genes: UROD
   Evidence: PMID 17360334

21. Hydroxysteroid (17-Beta) Dehydrogenase 7, EC 1.1.1.270
   3 H+ + NADP+ + 3-keto-4-methylzymosterol <-> NADPH + 4alpha-methylzymosterol  (endoplasmic reticulum)
   Genes: HSD17B7
   Evidence: PMID 10544267, 12732193, 12829805

22. Sterol O-Acyltransferase, EC 2.3.1.26
   cholesterol + (2E)-hexadecenoyl-CoA -> cholesterol-ester-palmn + CoA  (endoplasmic reticulum)
   Genes: SOAT1 or SOAT2
   Evidence: PMID 2760547, 7822296, 9242919

23. Glycerol-3-Phosphate 1-O-Acyltransferase, EC 2.3.1.15
   sn-glycerol-3-phosphate + (2E)-hexadecenoyl-CoA -> 1-acylglycerol-3P-palmn + CoA  (cytosol)
   Genes: GPAT3 or GPAT4
   Evidence: PMID 12573444, 17170135, 17389595

24. D-Galactosyl-N-Acetyl-D-Galactosaminyl- (N-Acetylneuraminyl)-D- Galactosyl-D-Glucosylceramide Galactohydrolase, EC 3.2.1.23
   H2O + GM1 -> galactose + GM2  (extracellular)
   Genes: GLB1
   Evidence: PMID 12133002, 4475632, 5810070

25. Acyl-CoA Oxidase, EC 1.3.3.6
   butyryl-CoA + ubiquinone -> crotonyl-CoA + ubiquinol  (mitochondria)
   Genes: ACOX3 or ACOX1
   Evidence: PMID 17603022, 1774065, 3597357, 6240978, 7876265

26. Dihydrolipoyl Dehydrogenase, EC 1.8.1.4
   H+ + H2O2 + thiocyanate <-> H2O + hypothiocyanite  (extracellular)
   Genes: LPO
   Evidence: PMID 11013238, 9665099

27. RE0936
   H2O + beta-casomorphin <-> isoleucine + beta-casomorphin (1-6)  (extracellular)
   Genes: ACE2
   Evidence: PMID 10969042, 11815627

28. RE0937, EC 3.1.6.2
   H2O + neocasomorphin <-> isoleucine + neocasomorphin (1-5)  (extracellular)
   Genes: ACE2
   Evidence: PMID 10969042, 11815627

29. RE0938
   H2O + apelin-13 <-> phenylalanine + apelin-(1-12)  (extracellular)
   Genes: ACE2
   Evidence: PMID 10969042, 11384769, 11815627

30. Chymase, EC 3.4.21.39
   2 H2O + kinetensin <-> leucine + phenylalanine + kinetensin 1-7  (extracellular)
   Genes: CMA1
   Evidence: PMID 1800960

31. Carboxypeptidase A, EC 3.4.17.1
   H2O + kinetensin <-> leucine + kinetensin 1-8  (extracellular)
   Genes: CPA1 or CPA2 or CPA5 or CPA6
   Evidence: PMID 1800960

32. Carboxypeptidase A, EC 3.4.17.1
   H2O + neuromedin N <-> leucine + neuromedin N(1-4)  (extracellular)
   Genes: CPA1 or CPA2 or CPA5 or CPA6
   Evidence: PMID 1309362

33. Peroxidase, EC 1.11.1.7
   3 H2O2 + 2 Cyanosulfurous Acid Anion -> 6 H+ + 2 H2O + 2 sulfite + 2 Cyanate  (extracellular)
   Genes: LPO
   Evidence: PMID 11013238

34. 2',3'-Cyclic-Nucleotide 3'-Phosphodiesterase, EC 3.1.4.37
   H2O + 2,3-cyclic-UMP <-> H+ + 3-UMP  (extracellular)
   Genes: CNP
   Evidence: PMID 12225906

35. Peptidyl-Dipeptidase A, EC 3.4.15.1
   H2O + N-acetyl-seryl-aspartyl-lysyl-proline <-> N-acetyl-seryl-aspartate + lysyl-proline  (extracellular)
   Genes: ACE2 or ACE
   Evidence: PMID 11244003

36. Peroxidase, EC 1.11.1.7
   chloride + H+ + H2O2 <-> H2O + hypochlorite  (extracellular)
   Genes: LPO
   Evidence: PMID 10753880

37. Peroxidase, EC 1.11.1.7
   H+ + nitrite + hypochlorite <-> H2O + nitryl-chloride  (extracellular)
   Genes: LPO
   Evidence: PMID 9450756

38. Beta-Glucuronidase, EC 3.2.1.31
   H2O + gamma-CEHC-glucuronide <-> H+ + glucuronate + gamma-carboxyethyl-hydroxychroman  (extracellular)
   Genes: KL
   Evidence: PMID 10191290

39. Beta-Glucuronidase, EC 3.2.1.31
   H2O + alpha-CEHC-glucuronide <-> H+ + glucuronate + 3-carboxy-alpha-chromanol  (extracellular)
   Genes: KL
   Evidence: PMID 10191290, 10690708, 11087858, 11818531

40. P-Cresol Sulfate Formation from P-Cresol
   PAPS + P-Cresol -> PAP + P-Cresol Sulfate  (cytosol)
   Genes: SULT1A1
   Evidence: PMID 19667173, 22306194

41. NADH:Ferricytochrome-B5 Oxidoreductase, EC 1.6.2.2
   2 ferricytochrome B5 + NADH -> 2 ferrocytochrome B5 + H+ + NAD+  (cytosol)
   Genes: CYB5R3 or CYB5R1 or CYB5R2
   Evidence: PMID 2500149, 6841358, 7294831, 8143727

42. Steroyl Coenzyme A, Hydrogen-Donor:Oxygen Oxidoreductase Polyunsaturated Fatty Acid Biosynthesis, EC 1.14.19.1
   2 ferrocytochrome B5 + 2 H+ + O2 + palmitoyl-CoA -> 2 ferricytochrome B5 + 2 H2O + palmitoleoyl-CoA  (cytosol)
   Genes: SCD or SCD5
   Evidence: PMID 15907797, 17530838, 18286258

43. Steroyl Coenzyme A, Hydrogen-Donor:Oxygen Oxidoreductase Polyunsaturated Fatty Acid Biosynthesis, EC 1.14.19.1
   2 ferrocytochrome B5 + 2 H+ + O2 + stearoyl-CoA -> 2 ferricytochrome B5 + 2 H2O + oleoyl-CoA  (cytosol)
   Genes: SCD or SCD5
   Evidence: PMID 15907797, 17530838, 18286258

44. 2-Deoxyuridine 5-Diphosphate:Oxidized-Thioredoxin 2-Oxidoreductase, EC 1.17.4.1
   dADP + H2O + mitooxidized thioredoxin -> ADP + thioredoxin  (mitochondria)
   Genes: RRM2B or RRM1 or RRM2
   Evidence: PMID 5553404, 5671058

45. NADPH:Oxidized-Thioredoxin Oxidoreductase, EC 1.8.1.9
   NADP+ + thioredoxin -> H+ + mitooxidized thioredoxin + NADPH  (mitochondria)
   Genes: TXNRD2 or TXNRD1
   Evidence: PMID 5553404, 5671058

46. 2-Deoxyuridine 5-Diphosphate:Oxidized-Thioredoxin 2-Oxidoreductase, EC 1.17.4.1
   dGDP + H2O + mitooxidized thioredoxin -> GDP + thioredoxin  (mitochondria)
   Genes: RRM2B or RRM1 or RRM2
   Evidence: PMID 5553404, 5671058

Boundary reactions, extracellular, both ways: 5-S-glutathionyl-L-dopa; 5-S-Cysteinylglycine Dopa; Galactosyl Glucosyl Ceramide; GA1; Ganglioside Gm1; N-Acetyl-Beta-D-Galactosaminyl-(1->4)-[Alpha-N-Acetylneuraminosyl-(2->3)]-Beta-D-Galactosyl-Beta-D-Glucosyl-(1<->1)-Ceramide Anion; GM1b; GD1b; GT1b.

Subsystem: Miscellaneous